One subsystem of Path2Models BMID000000142428, a genome-scale metabolic model of Acinetobacter baumannii (strain TCDC-AB0715): 32 reactions and 20 genes.
The model assigns no subsystems; reactions are grouped by the KEGG pathway of their KEGG reaction, so a group may be only a fragment of its pathway. Arrows are two-way because the pipeline did not curate directions.

1. Palmitoyl-CoA:oxygen 2-oxidoreductase, EC 1.3.3.6, 1.3.8.7, 1.3.8.8, 1.3.8.9, 1.3.99.-, 1.3.99.13, 1.3.99.3
   H(+) + palmitoyl-CoA + FAD <=> H(+) + FADH2 + (E)-hexadec-2-enoyl-CoA  (intracellular)
   Genes: ABTW07_2722

2. (S)-3-Hydroxyhexadecanoyl-CoA hydro-lyase, EC 4.2.1.17, 4.2.1.74
   H2O + (E)-hexadec-2-enoyl-CoA <=> (S)-3-hydroxypalmitoyl-CoA  (intracellular)
   Genes: ABTW07_0133 or ABTW07_0352 or ABTW07_1512 or ABTW07_3321

3. (S)-3-Hydroxyhexadecanoyl-CoA:NAD+ oxidoreductase, EC 1.1.1.211, 1.1.1.35
   H(+) + NADH(2-) + 3-oxopalmitoyl-CoA(4-) <=> NAD(+) + (S)-3-hydroxypalmitoyl-CoA  (intracellular)
   Genes: ABTW07_0352 or ABTW07_3321

4. (S)-3-Hydroxybutanoyl-CoA:NAD+ oxidoreductase, EC 1.1.1.157, 1.1.1.211, 1.1.1.35
   H(+) + NADH(2-) + acetoacetyl-CoA(4-) <=> (S)-3-hydroxybutanoyl-CoA(4-) + NAD(+)  (intracellular)
   Genes: ABTW07_0352 or ABTW07_3321 or ABTW07_1514 or ABTW07_1558

5. (S)-3-Hydroxybutanoyl-CoA hydro-lyase, EC 4.2.1.-, 4.2.1.116, 4.2.1.17, 4.2.1.55
   H2O + crotonoyl-CoA(4-) <=> (S)-3-hydroxybutanoyl-CoA(4-)  (intracellular)
   Genes: ABTW07_0133 or ABTW07_0352 or ABTW07_1512 or ABTW07_3321

6. (S)-3-Hydroxybutanoyl-CoA 3-epimerase, EC 5.1.2.3
   (R)-3-hydroxybutanoyl-CoA(4-) <=> (S)-3-hydroxybutanoyl-CoA(4-)  (intracellular)
   Genes: ABTW07_0352 or ABTW07_3321

7. (S)-hydroxyhexanoyl-CoA:NAD+ oxidoreductase, EC 1.1.1.211, 1.1.1.35
   H(+) + NADH(2-) + 3-oxohexanoyl-CoA <=> (S)-3-hydroxyhexanoyl-CoA + NAD(+)  (intracellular)
   Genes: ABTW07_0352 or ABTW07_3321

8. (S)-Hydroxyhexanoyl-CoA hydro-lyase, EC 4.2.1.-, 4.2.1.17, 4.2.1.74
   H2O + trans-hex-2-enoyl-CoA <=> (S)-3-hydroxyhexanoyl-CoA  (intracellular)
   Genes: ABTW07_0133 or ABTW07_0352 or ABTW07_1512 or ABTW07_3321

9. (S)-hydroxyoctanoyl-CoA:NAD+ oxidoreductase, EC 1.1.1.211, 1.1.1.35
   H(+) + NADH(2-) + 3-oxooctanoyl-CoA <=> (S)-3-hydroxyoctanoyl-CoA + NAD(+)  (intracellular)
   Genes: ABTW07_0352 or ABTW07_3321

10. (S)-Hydroxyoctanoyl-CoA hydro-lyase, EC 4.2.1.17, 4.2.1.74
   H2O + trans-oct-2-enoyl-CoA <=> (S)-3-hydroxyoctanoyl-CoA  (intracellular)
   Genes: ABTW07_0133 or ABTW07_0352 or ABTW07_1512 or ABTW07_3321

11. (S)-hydroxydecanoyl-CoA:NAD+ oxidoreductase, EC 1.1.1.211, 1.1.1.35
   H(+) + NADH(2-) + 3-oxodecanoyl-CoA <=> (S)-3-hydroxydecanoyl-CoA + NAD(+)  (intracellular)
   Genes: ABTW07_0352 or ABTW07_3321

12. (S)-Hydroxydecanoyl-CoA hydro-lyase, EC 4.2.1.17, 4.2.1.74
   H2O + trans-dec-2-enoyl-CoA <=> (S)-3-hydroxydecanoyl-CoA  (intracellular)
   Genes: ABTW07_0133 or ABTW07_0352 or ABTW07_1512 or ABTW07_3321

13. rubredoxin:NAD+ oxidoreductase, EC 1.18.1.1, 1.18.1.3, 1.18.1.4
   H(+) + 2 a reduced rubredoxin + NAD(+) <=> NADH(2-) + 2 an oxidized rubredoxin  (intracellular)
   Genes: ABTW07_1084 or ABTW07_2856

14. Alkane,reduced-rubredoxin:oxygen 1-oxidoreductase, EC 1.14.15.3
   A + dioxygen + a reduced rubredoxin <=> H2O + an oxidized rubredoxin + a primary alcohol  (intracellular)
   Genes: ABTW07_1882

15. Fatty acid,reduced rubredoxin:oxygen oxidoreductase (omega-hydroxylating), EC 1.14.15.3
   H2O + an oxidized rubredoxin + omega-hydroxy fatty acid <=> dioxygen + a reduced rubredoxin + fatty acid anion  (intracellular)
   Genes: ABTW07_1882

16. Fatty acid,reduced-flavoprotein:oxygen oxidoreductase (omega-hydroxylating), EC 1.14.15.3
   H2O + an oxidized flavoprotein + omega-hydroxy fatty acid <=> a reduced flavoprotein + dioxygen + fatty acid anion  (intracellular)
   Genes: ABTW07_1882

17. primary_alcohol:NAD+ oxidoreductase, EC 1.1.1.1, 1.1.1.71
   H(+) + NADH(2-) + aldehyde <=> NAD(+) + a primary alcohol  (intracellular)
   Genes: ABTW07_2021 or ABTW07_2492 or ABTW07_3194

18. (S)-3-hydroxydodecanoyl-CoA:NAD+ oxidoreductase, EC 1.1.1.211, 1.1.1.35
   H(+) + NADH(2-) + 3-oxolauroyl-CoA <=> (S)-3-hydroxylauroyl-CoA + NAD(+)  (intracellular)
   Genes: ABTW07_0352 or ABTW07_3321

19. (S)-3-Hydroxydodecanoyl-CoA hydro-lyase, EC 4.2.1.17, 4.2.1.74
   H2O + trans-dodec-2-enoyl-CoA(4-) <=> (S)-3-hydroxylauroyl-CoA  (intracellular)
   Genes: ABTW07_0133 or ABTW07_0352 or ABTW07_1512 or ABTW07_3321

20. (S)-3-Hydroxytetradecanoyl-CoA:NAD+ oxidoreductase, EC 1.1.1.211, 1.1.1.35
   H(+) + NADH(2-) + 3-oxotetradecanoyl-CoA <=> (S)-3-hydroxytetradecanoyl-CoA + NAD(+)  (intracellular)
   Genes: ABTW07_0352 or ABTW07_3321

21. (S)-3-Hydroxytetradecanoyl-CoA hydro-lyase, EC 4.2.1.17, 4.2.1.74
   H2O + trans-tetradec-2-enoyl-CoA <=> (S)-3-hydroxytetradecanoyl-CoA  (intracellular)
   Genes: ABTW07_0133 or ABTW07_0352 or ABTW07_1512 or ABTW07_3321

22. Tetradecanoyl-CoA:(acceptor) 2,3-oxidoreductase, EC 1.3.3.6, 1.3.8.7, 1.3.8.8, 1.3.8.9, 1.3.99.-, 1.3.99.13, 1.3.99.3
   H(+) + myristoyl-CoA(4-) + FAD <=> H(+) + FADH2 + trans-tetradec-2-enoyl-CoA  (intracellular)
   Genes: ABTW07_2722

23. Lauroyl-CoA:(acceptor) 2,3-oxidoreductase, EC 1.3.3.6, 1.3.8.7, 1.3.8.8, 1.3.99.-, 1.3.99.13, 1.3.99.3
   H(+) + lauroyl-CoA(4-) + FAD <=> H(+) + FADH2 + trans-dodec-2-enoyl-CoA(4-)  (intracellular)
   Genes: ABTW07_2722

24. Decanoyl-CoA:(acceptor) 2,3-oxidoreductase, EC 1.3.3.6, 1.3.8.7, 1.3.8.8, 1.3.99.-, 1.3.99.13, 1.3.99.3
   H(+) + FADH2 + trans-dec-2-enoyl-CoA <=> H(+) + decanoyl-CoA + FAD  (intracellular)
   Genes: ABTW07_2722

25. Octanoyl-CoA:oxygen 2-oxidoreductase, EC 1.3.3.6, 1.3.8.7, 1.3.8.8, 1.3.99.-, 1.3.99.13, 1.3.99.3
   H(+) + octanoyl-CoA(4-) + FAD <=> H(+) + FADH2 + trans-oct-2-enoyl-CoA  (intracellular)
   Genes: ABTW07_2722

26. Hexanoyl-CoA:(acceptor) 2,3-oxidoreductase, EC 1.3.3.6, 1.3.8.1, 1.3.8.7, 1.3.8.8, 1.3.99.-, 1.3.99.13, 1.3.99.2, 1.3.99.3
   H(+) + FADH2 + trans-hex-2-enoyl-CoA <=> H(+) + hexanoyl-CoA + FAD  (intracellular)
   Genes: ABTW07_2722

27. Butanoyl-CoA:oxygen 2-oxidoreductase, EC 1.3.3.6, 1.3.8.1, 1.3.8.7, 1.3.99.-, 1.3.99.2, 1.3.99.3
   H(+) + crotonoyl-CoA(4-) + FADH2 <=> H(+) + butanoyl-CoA + FAD  (intracellular)
   Genes: ABTW07_2722

28. butanoyl-CoA:acetyl-CoA C-butanoyltransferase, EC 2.3.1.155, 2.3.1.16, 2.3.1.9
   CoA + 3-oxohexanoyl-CoA <=> acetyl-CoA(4-) + butanoyl-CoA  (intracellular)
   Genes: ABTW07_1557 or ABTW07_1980 or ABTW07_2454 or ABTW07_3311 or ABTW07_3320

29. Acetyl-CoA:acetyl-CoA C-acetyltransferase, EC 2.3.1.16, 2.3.1.9
   CoA + acetoacetyl-CoA(4-) <=> 2 acetyl-CoA(4-)  (intracellular)
   Genes: ABTW07_1557 or ABTW07_1980 or ABTW07_2454 or ABTW07_3311 or ABTW07_3320

30. cis,cis-3,6-Dodecadienoyl-CoA delta3-cis-delta2-trans-isomerase, EC 5.3.3.8
   trans,cis-Lauro-2,6-dienoyl-CoA <=> cis,cis-3,6-Dodecadienoyl-CoA  (intracellular)
   Genes: ABTW07_0352 or ABTW07_3321

31. Glutaryl-CoA:(acceptor) 2,3-oxidoreductase (decarboxylating), EC 1.3.8.6, 1.3.99.7
   H(+) + CO(2) + crotonoyl-CoA(4-) + FADH2 <=> 2 H(+) + glutaryl-CoA(5-) + FAD  (intracellular)
   Genes: ABTW07_0694

32. Palmitate:CoA ligase (AMP-forming), EC 6.2.1.12, 6.2.1.3
   diphosphate(3-) + AMP + palmitoyl-CoA <=> palmitate + CoA + ATP  (intracellular)
   Genes: ABTW07_0215

Subsystem: Fatty acid degradation